ELEG2014-04.16 (LewisLabUCSD/celegans_reconciliation): Transport Mitochondrial
Organism: an organism or community that the file does not name
4 reactions and 6 genes.

1. phosphate transporter, mitochondrial (PIt2m)
   H+ [cytosol] + phosphate [cytosol] <=> H+ [mitochondrion] + phosphate [mitochondrion]
   Genes: (F01G4.6) or (T05F1.8) or (C33F10.12) or (C14C10.1) or (T10F2.2)
   Evidence: PMID 14598172

2. ornithine mitochondrial transport exchange with citruline (ORNt4m)
   L-citrulline [cytosol] + L-ornithine [mitochondrion] + H+ [cytosol] <=> L-ornithine [cytosol] + H+ [mitochondrion] + L-citrulline [mitochondrion]
   Genes: T10F2.2
   Note: TDV (ornithine carrier)

3. citrulline mitochondrial transport via proton antiport (CITRtm)
   L-citrulline [mitochondrion] <=> L-citrulline [cytosol]
   Genes: T10F2.2
   Evidence: PMID 14598172

4. Mitochondrial Carrier (MC) TCDB:2.A.29.19.1 (r2408)
   L-ornithine [cytosol] + H+ [cytosol] + L-histidine [mitochondrion] => L-histidine [cytosol] + L-ornithine [mitochondrion] + H+ [mitochondrion]
   Genes: B0432.4
   Evidence: PMID 14598172

Genes: T10F2.2, F01G4.6, T05F1.8, C33F10.12, C14C10.1, B0432.4